One subsystem of Roseibacterium-elongatum (paromita98/RECONSTRUCTION-OF-GENOME-SCALE-METABOLIC-MODEL), a genome-scale metabolic model of Roseicyclus elongatus: 16 reactions and 5 genes.

1. (3R)-3-Hydroxybutanoyl-CoA hydro-lyase, EC 4.2.1.55
   (R)-3-Hydroxybutanoyl-CoA <-> H2O + Crotonyl-CoA  (cytosol)

2. (S)-3-Hydroxybutanoyl-CoA hydro-lyase, EC 4.2.1.55
   (S)-3-Hydroxybutyryl-CoA <-> H2O + Crotonyl-CoA  (cytosol)

3. rxn03874, EC 4.2.1.55
   H2O + H+ + Crotonyl-CoA <-> 3-Hydroxybutanoyl-CoA  (cytosol)

4. Butyryl-CoA dehydrogenase (Etf complex), EC 1.3.1.109
   2 NADH + Crotonyl-CoA + 2 Oxidizedferredoxin -> 2 NAD + Butyryl-CoA + 2 Reducedferredoxin  (cytosol)
   Genes: NZ_CP004372_1_1484028_1482862 or NZ_CP004372_1_185661_184528 or NZ_CP004372_1_2983959_2985089

5. Butanoyl-CoA:acetate CoA-transferase, EC 2.8.3.1, 2.8.3.8
   Acetate + Butyryl-CoA <-> Acetyl-CoA + Butyrate  (cytosol)
   Genes: NZ_CP004372_1_1825863_1825252 and NZ_CP004372_1_1826567_1825884

6. acetyl-CoA:phosphate acetyltransferase, EC 2.3.1.8
   Phosphate + Acetyl-CoA <-> CoA + Acetylphosphate  (cytosol)

7. ATP:acetate phosphotransferase, EC 2.7.2.15, 2.7.2.1
   ATP + Acetate <-> ADP + Acetylphosphate  (cytosol)

8. Acetoacetyl-CoA:acetate CoA-transferase, EC 2.8.3.1, 2.8.3.8
   Acetate + Acetoacetyl-CoA <-> Acetyl-CoA + Acetoacetate  (cytosol)
   Genes: NZ_CP004372_1_1825863_1825252 and NZ_CP004372_1_1826567_1825884

9. 3-hydroxy-5-oxohexanoyl-CoA:acetate CoA-transferase, EC 2.8.3.1, 2.8.3.8
   H+ + Acetyl-CoA + 3-Hydroxy-5-oxohexanoate <-> Acetate + 3-Hydroxy-5-oxohexanoyl-CoA  (cytosol)
   Genes: NZ_CP004372_1_1825863_1825252 and NZ_CP004372_1_1826567_1825884

10. Acyl-CoA:acetate CoA-transferase, EC 2.8.3.1, 2.8.3.8
   Acetate + Acyl-CoA -> H+ + Acetyl-CoA + Alkanate  (cytosol)
   Genes: NZ_CP004372_1_1825863_1825252 and NZ_CP004372_1_1826567_1825884

11. rxn07624, EC 2.3.1.-
   CoA + 3-Hydroxy-5-oxohexanoyl-CoA <-> H+ + Acetyl-CoA + (S)-3-Hydroxybutyryl-CoA  (cytosol)

12. Acetyl-CoA:hexanoate-CoA transferase, EC 2.8.3.1, 2.8.3.8
   Acetyl-CoA + Hexanoate <-> Acetate + Hexanoyl-CoA  (cytosol)
   Genes: NZ_CP004372_1_1825863_1825252 and NZ_CP004372_1_1826567_1825884

13. Gallate carboxy-lyase, EC 4.1.1.59
   H+ + Gallate -> CO2 + Pyrogallol  (cytosol)

14. 1,2,3,5-Tetrahydroxybenzene:1,2,3-trihydroxybenzene hydroxytransferase, EC 1.97.1.2
   Pyrogallol <-> Phloroglucinol  (cytosol)

15. dihydrophloroglucinol:NADP+ oxidoreductase, EC 1.3.1.57
   NADP + Dihydrophloroglucinol <-> H+ + NADPH + Phloroglucinol  (cytosol)

16. rxn07622, EC 3.7.1.-
   H2O + Dihydrophloroglucinol -> H+ + 3-Hydroxy-5-oxohexanoate  (cytosol)

Subsystem: gallate degradation III (anaerobic)